Transport, Outer Membrane in Oscillatoria nigro viridis PCC 7112
Subsystem of EMBL GEMs Oscillatoria nigro viridis PCC 7112, a genome-scale metabolic model of Oscillatoria nigro viridis PCC 7112. It holds 12 reactions and 2 genes.
The model file names no subsystems; reactions are grouped by the subsystem or pathway that their identifiers have in BiGG, VMH, KEGG or MetaCyc, so a group may be only a fragment of its pathway.

1. 1,4-alpha-D-glucan transport via diffusion (extracellular to periplasm) irreversible (14GLUCANtexi), EC 2.4.1.161
   1,4-alpha-D-glucan [extracellular space] -> 1,4-alpha-D-glucan [periplasm]

2. 3OXOADPt LPAREN ex RPAREN (3OXOADPt_ex)
   3-Oxoadipate [extracellular space] <-> 3-Oxoadipate [periplasm]

3. 4-Hydroxybenzoate transport (extracellular) (4HBZtex)
   4-Hydroxybenzoate [extracellular space] <-> 4-Hydroxybenzoate [periplasm]
   Genes: WP_015174963.1

4. Arsenate transporter (extracellular to periplasm) (ASO4tex)
   Arsenate [extracellular space] <-> Arsenate [periplasm]
   Genes: WP_015174963.1

5. Butanol transport via diffusion (extracellular to periplasm) (BTOHtex)
   Butanol [extracellular space] <-> Butanol [periplasm]
   Genes: WP_015174963.1

6. Guanine transport via diffusion (extracellular to periplasm) (GUAtex)
   Guanine [extracellular space] <-> Guanine [periplasm]
   Genes: WP_015174963.1

7. Bicarbonate transport via diffusion (extracellular to periplasm) (HCO3tex)
   Bicarbonate [extracellular space] <-> Bicarbonate [periplasm]

8. 4-hydroxyphenylacetate transport via diffusion (extracellular to periplasm) (HPAtex)
   4-Hydroxyphenylacetate [extracellular space] <-> 4-Hydroxyphenylacetate [periplasm]
   Genes: WP_015176267.1

9. Nitrogen exchange, diffusion (extra-organism to periplasm) (N2tex)
   Nitrogen [extracellular space] <-> Nitrogen [periplasm]
   Genes: WP_015174963.1

10. Oxalate:Formate antiporter (extracellular to periplasm) (OXFOtex)
   Oxalate [extracellular space] <-> Oxalate [periplasm]
   Genes: WP_015174963.1

11. Salmochelin S4 Fe III transport via ton system extracellular (SALCHS4FEtonex)
   H+ [periplasm] + Salmochelin-S4-Fe-III [extracellular space] -> H+ [cytosol] + Salmochelin-S4-Fe-III [periplasm]

12. Toluene  outer membrane porin transport (TOLtex)
   Toluene [extracellular space] <-> Toluene [periplasm]
   Genes: WP_015174963.1